Model Exported from COBRA Toolbox (emilpaulitz/PCM): Lightreactions (part 16 of 41)
Organism: an organism or community that the file does not name
1302 reactions and 102 genes.

- 2 H2O, water [chloroplast] + 4 H+, proton [chloroplast] + 4 Photon [chloroplast] + 2 Plastoquinone-9 [chloroplast] + 0.00585607 prot_G00178 [chloroplast] + 0.00847227 prot_G00239 [chloroplast] + 0.0043989 prot_G00309 [chloroplast] + 0.00851752 prot_G00338 [chloroplast] + 0.00354605 prot_G00453 [chloroplast] + 0.00411388 prot_G00557 [chloroplast] + 0.00334461 prot_G00950 [chloroplast] + 0.00721216 prot_G01160 [chloroplast] + 0.0106338 prot_G01351 [chloroplast] + 0.0118793 prot_G01639 [chloroplast] + 0.0033811 prot_G01681 [chloroplast] + 0.0170967 prot_G01684 [chloroplast] + 0.0254697 prot_G01688 [chloroplast] + 0.0144323 prot_P56761 [chloroplast] + 0.00342562 prot_P56779 [chloroplast] + 0.00150243 prot_P56781 [chloroplast] + 0.0025454 prot_P56782 [chloroplast] + 0.00239724 prot_P56790 [chloroplast] + 0.00163125 prot_P60129 [chloroplast] + 0.00139477 prot_P61839 [chloroplast] + 0.00161446 prot_P62095 [chloroplast] + 0.00152104 prot_P62100 [chloroplast] + 0.00138054 prot_P62109 [chloroplast] + 0.00172321 prot_P62113 [chloroplast] → O2, oxygen [chloroplast] + 4 H+, proton [thylakoidLumen] + 2 Plastoquinol-9 [chloroplast]. photosystem II (EC 1.10.3.9), encoded by ATZin9_CG10200 and ATZin9_CG10790 and ATZin9_CG10940 and ATZin9_CG11200 and AtCg00070 and AtCg00080 and AtCg00220 and AtCg00270 and AtCg00300 and AtCg00550 and AtCg00560 and AtCg00570 and AtCg00580 and AtCg00690 and AtCg00700 and ATZin9_1G15510 and ATZin9_1G42340 and ATZin9_1G59980 and ATZin9_1G70640 and ATZin9_2G15290 and ATZin9_2G30920 and ATZin9_3G30300 and ATZin9_4G28790 and ATZin9_5G64690.
- 2 H2O, water [chloroplast] + 4 H+, proton [chloroplast] + 4 Photon [chloroplast] + 2 Plastoquinone-9 [chloroplast] + 0.00585607 prot_G00178 [chloroplast] + 0.00847227 prot_G00239 [chloroplast] + 0.0043989 prot_G00309 [chloroplast] + 0.00851752 prot_G00338 [chloroplast] + 0.00354605 prot_G00453 [chloroplast] + 0.00411388 prot_G00557 [chloroplast] + 0.00334461 prot_G00950 [chloroplast] + 0.00747528 prot_G00967 [chloroplast] + 0.0106338 prot_G01351 [chloroplast] + 0.0230915 prot_G01582 [chloroplast] + 0.0118793 prot_G01629 [chloroplast] + 0.0170967 prot_G01663 [chloroplast] + 0.0033811 prot_G01668 [chloroplast] + 0.0144323 prot_P56761 [chloroplast] + 0.00342562 prot_P56779 [chloroplast] + 0.00150243 prot_P56781 [chloroplast] + 0.0025454 prot_P56782 [chloroplast] + 0.00239724 prot_P56790 [chloroplast] + 0.00163125 prot_P60129 [chloroplast] + 0.00139477 prot_P61839 [chloroplast] + 0.00161446 prot_P62095 [chloroplast] + 0.00152104 prot_P62100 [chloroplast] + 0.00138054 prot_P62109 [chloroplast] + 0.00172321 prot_P62113 [chloroplast] → O2, oxygen [chloroplast] + 4 H+, proton [thylakoidLumen] + 2 Plastoquinol-9 [chloroplast]. photosystem II (EC 1.10.3.9), encoded by ATZin9_CG10330 and ATZin9_CG10440 and ATZin9_CG10860 and ATZin9_CG11140 and AtCg00070 and AtCg00080 and AtCg00220 and AtCg00270 and AtCg00300 and AtCg00550 and AtCg00560 and AtCg00570 and AtCg00580 and AtCg00690 and AtCg00700 and ATZin9_1G15510 and ATZin9_1G42340 and ATZin9_1G59980 and ATZin9_1G70640 and ATZin9_2G15290 and ATZin9_2G30920 and ATZin9_3G30300 and ATZin9_4G14790 and ATZin9_5G64690.
- 2 H2O, water [chloroplast] + 4 H+, proton [chloroplast] + 4 Photon [chloroplast] + 2 Plastoquinone-9 [chloroplast] + 0.00585607 prot_G00178 [chloroplast] + 0.00847227 prot_G00239 [chloroplast] + 0.0043989 prot_G00309 [chloroplast] + 0.00851752 prot_G00338 [chloroplast] + 0.00354605 prot_G00453 [chloroplast] + 0.00411388 prot_G00557 [chloroplast] + 0.00334461 prot_G00950 [chloroplast] + 0.00747528 prot_G00967 [chloroplast] + 0.0106338 prot_G01351 [chloroplast] + 0.0230915 prot_G01582 [chloroplast] + 0.0033811 prot_G01628 [chloroplast] + 0.0118793 prot_G01629 [chloroplast] + 0.0170967 prot_G01689 [chloroplast] + 0.0144323 prot_P56761 [chloroplast] + 0.00342562 prot_P56779 [chloroplast] + 0.00150243 prot_P56781 [chloroplast] + 0.0025454 prot_P56782 [chloroplast] + 0.00239724 prot_P56790 [chloroplast] + 0.00163125 prot_P60129 [chloroplast] + 0.00139477 prot_P61839 [chloroplast] + 0.00161446 prot_P62095 [chloroplast] + 0.00152104 prot_P62100 [chloroplast] + 0.00138054 prot_P62109 [chloroplast] + 0.00172321 prot_P62113 [chloroplast] → O2, oxygen [chloroplast] + 4 H+, proton [thylakoidLumen] + 2 Plastoquinol-9 [chloroplast]. photosystem II (EC 1.10.3.9), encoded by ATZin9_CG10320 and ATZin9_CG10440 and ATZin9_CG10870 and ATZin9_CG11140 and AtCg00070 and AtCg00080 and AtCg00220 and AtCg00270 and AtCg00300 and AtCg00550 and AtCg00560 and AtCg00570 and AtCg00580 and AtCg00690 and AtCg00700 and ATZin9_1G15510 and ATZin9_1G42340 and ATZin9_1G59980 and ATZin9_1G70640 and ATZin9_2G15290 and ATZin9_2G30920 and ATZin9_3G30300 and ATZin9_4G14790 and ATZin9_5G64690.
- 2 H2O, water [chloroplast] + 4 H+, proton [chloroplast] + 4 Photon [chloroplast] + 2 Plastoquinone-9 [chloroplast] + 0.00585607 prot_G00178 [chloroplast] + 0.00847227 prot_G00239 [chloroplast] + 0.0043989 prot_G00309 [chloroplast] + 0.00851752 prot_G00338 [chloroplast] + 0.00354605 prot_G00453 [chloroplast] + 0.00411388 prot_G00557 [chloroplast] + 0.00334461 prot_G00950 [chloroplast] + 0.00747528 prot_G00967 [chloroplast] + 0.0106338 prot_G01351 [chloroplast] + 0.0230915 prot_G01582 [chloroplast] + 0.0118793 prot_G01639 [chloroplast] + 0.0033811 prot_G01668 [chloroplast] + 0.0170967 prot_G01684 [chloroplast] + 0.0144323 prot_P56761 [chloroplast] + 0.00342562 prot_P56779 [chloroplast] + 0.00150243 prot_P56781 [chloroplast] + 0.0025454 prot_P56782 [chloroplast] + 0.00239724 prot_P56790 [chloroplast] + 0.00163125 prot_P60129 [chloroplast] + 0.00139477 prot_P61839 [chloroplast] + 0.00161446 prot_P62095 [chloroplast] + 0.00152104 prot_P62100 [chloroplast] + 0.00138054 prot_P62109 [chloroplast] + 0.00172321 prot_P62113 [chloroplast] → O2, oxygen [chloroplast] + 4 H+, proton [thylakoidLumen] + 2 Plastoquinol-9 [chloroplast]. photosystem II (EC 1.10.3.9), encoded by ATZin9_CG10330 and ATZin9_CG10440 and ATZin9_CG10790 and ATZin9_CG11200 and AtCg00070 and AtCg00080 and AtCg00220 and AtCg00270 and AtCg00300 and AtCg00550 and AtCg00560 and AtCg00570 and AtCg00580 and AtCg00690 and AtCg00700 and ATZin9_1G15510 and ATZin9_1G42340 and ATZin9_1G59980 and ATZin9_1G70640 and ATZin9_2G15290 and ATZin9_2G30920 and ATZin9_3G30300 and ATZin9_4G14790 and ATZin9_5G64690.
- 2 H2O, water [chloroplast] + 4 H+, proton [chloroplast] + 4 Photon [chloroplast] + 2 Plastoquinone-9 [chloroplast] + 0.00585607 prot_G00178 [chloroplast] + 0.00847227 prot_G00239 [chloroplast] + 0.0043989 prot_G00309 [chloroplast] + 0.00851752 prot_G00338 [chloroplast] + 0.00354605 prot_G00453 [chloroplast] + 0.00411388 prot_G00557 [chloroplast] + 0.00334461 prot_G00950 [chloroplast] + 0.00747528 prot_G00967 [chloroplast] + 0.0106338 prot_G01351 [chloroplast] + 0.0230915 prot_G01582 [chloroplast] + 0.0033811 prot_G01624 [chloroplast] + 0.0118793 prot_G01639 [chloroplast] + 0.0170967 prot_G01689 [chloroplast] + 0.0144323 prot_P56761 [chloroplast] + 0.00342562 prot_P56779 [chloroplast] + 0.00150243 prot_P56781 [chloroplast] + 0.0025454 prot_P56782 [chloroplast] + 0.00239724 prot_P56790 [chloroplast] + 0.00163125 prot_P60129 [chloroplast] + 0.00139477 prot_P61839 [chloroplast] + 0.00161446 prot_P62095 [chloroplast] + 0.00152104 prot_P62100 [chloroplast] + 0.00138054 prot_P62109 [chloroplast] + 0.00172321 prot_P62113 [chloroplast] → O2, oxygen [chloroplast] + 4 H+, proton [thylakoidLumen] + 2 Plastoquinol-9 [chloroplast]. photosystem II (EC 1.10.3.9), encoded by ATZin9_CG10320 and ATZin9_CG10440 and ATZin9_CG10800 and ATZin9_CG11200 and AtCg00070 and AtCg00080 and AtCg00220 and AtCg00270 and AtCg00300 and AtCg00550 and AtCg00560 and AtCg00570 and AtCg00580 and AtCg00690 and AtCg00700 and ATZin9_1G15510 and ATZin9_1G42340 and ATZin9_1G59980 and ATZin9_1G70640 and ATZin9_2G15290 and ATZin9_2G30920 and ATZin9_3G30300 and ATZin9_4G14790 and ATZin9_5G64690.
- 2 H2O, water [chloroplast] + 4 H+, proton [chloroplast] + 4 Photon [chloroplast] + 2 Plastoquinone-9 [chloroplast] + 0.00585607 prot_G00178 [chloroplast] + 0.00847227 prot_G00239 [chloroplast] + 0.0043989 prot_G00309 [chloroplast] + 0.00851752 prot_G00338 [chloroplast] + 0.00354605 prot_G00453 [chloroplast] + 0.00411388 prot_G00557 [chloroplast] + 0.00334461 prot_G00950 [chloroplast] + 0.00747528 prot_G00967 [chloroplast] + 0.0106338 prot_G01351 [chloroplast] + 0.0118793 prot_G01629 [chloroplast] + 0.0170967 prot_G01663 [chloroplast] + 0.0033811 prot_G01680 [chloroplast] + 0.0254697 prot_G01688 [chloroplast] + 0.0144323 prot_P56761 [chloroplast] + 0.00342562 prot_P56779 [chloroplast] + 0.00150243 prot_P56781 [chloroplast] + 0.0025454 prot_P56782 [chloroplast] + 0.00239724 prot_P56790 [chloroplast] + 0.00163125 prot_P60129 [chloroplast] + 0.00139477 prot_P61839 [chloroplast] + 0.00161446 prot_P62095 [chloroplast] + 0.00152104 prot_P62100 [chloroplast] + 0.00138054 prot_P62109 [chloroplast] + 0.00172321 prot_P62113 [chloroplast] → O2, oxygen [chloroplast] + 4 H+, proton [thylakoidLumen] + 2 Plastoquinol-9 [chloroplast]. photosystem II (EC 1.10.3.9), encoded by ATZin9_CG10200 and ATZin9_CG10550 and ATZin9_CG10860 and ATZin9_CG11140 and AtCg00070 and AtCg00080 and AtCg00220 and AtCg00270 and AtCg00300 and AtCg00550 and AtCg00560 and AtCg00570 and AtCg00580 and AtCg00690 and AtCg00700 and ATZin9_1G15510 and ATZin9_1G42340 and ATZin9_1G59980 and ATZin9_1G70640 and ATZin9_2G15290 and ATZin9_2G30920 and ATZin9_3G30300 and ATZin9_4G14790 and ATZin9_5G64690.
- 2 H2O, water [chloroplast] + 4 H+, proton [chloroplast] + 4 Photon [chloroplast] + 2 Plastoquinone-9 [chloroplast] + 0.00585607 prot_G00178 [chloroplast] + 0.00847227 prot_G00239 [chloroplast] + 0.0043989 prot_G00309 [chloroplast] + 0.00851752 prot_G00338 [chloroplast] + 0.00354605 prot_G00453 [chloroplast] + 0.00411388 prot_G00557 [chloroplast] + 0.00334461 prot_G00950 [chloroplast] + 0.00747528 prot_G00967 [chloroplast] + 0.0106338 prot_G01351 [chloroplast] + 0.0170967 prot_G01575 [chloroplast] + 0.0033811 prot_G01628 [chloroplast] + 0.0118793 prot_G01629 [chloroplast] + 0.0254697 prot_G01688 [chloroplast] + 0.0144323 prot_P56761 [chloroplast] + 0.00342562 prot_P56779 [chloroplast] + 0.00150243 prot_P56781 [chloroplast] + 0.0025454 prot_P56782 [chloroplast] + 0.00239724 prot_P56790 [chloroplast] + 0.00163125 prot_P60129 [chloroplast] + 0.00139477 prot_P61839 [chloroplast] + 0.00161446 prot_P62095 [chloroplast] + 0.00152104 prot_P62100 [chloroplast] + 0.00138054 prot_P62109 [chloroplast] + 0.00172321 prot_P62113 [chloroplast] → O2, oxygen [chloroplast] + 4 H+, proton [thylakoidLumen] + 2 Plastoquinol-9 [chloroplast]. photosystem II (EC 1.10.3.9), encoded by ATZin9_CG10200 and ATZin9_CG10540 and ATZin9_CG10870 and ATZin9_CG11140 and AtCg00070 and AtCg00080 and AtCg00220 and AtCg00270 and AtCg00300 and AtCg00550 and AtCg00560 and AtCg00570 and AtCg00580 and AtCg00690 and AtCg00700 and ATZin9_1G15510 and ATZin9_1G42340 and ATZin9_1G59980 and ATZin9_1G70640 and ATZin9_2G15290 and ATZin9_2G30920 and ATZin9_3G30300 and ATZin9_4G14790 and ATZin9_5G64690.
- 2 H2O, water [chloroplast] + 4 H+, proton [chloroplast] + 4 Photon [chloroplast] + 2 Plastoquinone-9 [chloroplast] + 0.00585607 prot_G00178 [chloroplast] + 0.00847227 prot_G00239 [chloroplast] + 0.0043989 prot_G00309 [chloroplast] + 0.00851752 prot_G00338 [chloroplast] + 0.00354605 prot_G00453 [chloroplast] + 0.00411388 prot_G00557 [chloroplast] + 0.00334461 prot_G00950 [chloroplast] + 0.00747528 prot_G00967 [chloroplast] + 0.0106338 prot_G01351 [chloroplast] + 0.0118793 prot_G01639 [chloroplast] + 0.0033811 prot_G01680 [chloroplast] + 0.0170967 prot_G01684 [chloroplast] + 0.0254697 prot_G01688 [chloroplast] + 0.0144323 prot_P56761 [chloroplast] + 0.00342562 prot_P56779 [chloroplast] + 0.00150243 prot_P56781 [chloroplast] + 0.0025454 prot_P56782 [chloroplast] + 0.00239724 prot_P56790 [chloroplast] + 0.00163125 prot_P60129 [chloroplast] + 0.00139477 prot_P61839 [chloroplast] + 0.00161446 prot_P62095 [chloroplast] + 0.00152104 prot_P62100 [chloroplast] + 0.00138054 prot_P62109 [chloroplast] + 0.00172321 prot_P62113 [chloroplast] → O2, oxygen [chloroplast] + 4 H+, proton [thylakoidLumen] + 2 Plastoquinol-9 [chloroplast]. photosystem II (EC 1.10.3.9), encoded by ATZin9_CG10200 and ATZin9_CG10550 and ATZin9_CG10790 and ATZin9_CG11200 and AtCg00070 and AtCg00080 and AtCg00220 and AtCg00270 and AtCg00300 and AtCg00550 and AtCg00560 and AtCg00570 and AtCg00580 and AtCg00690 and AtCg00700 and ATZin9_1G15510 and ATZin9_1G42340 and ATZin9_1G59980 and ATZin9_1G70640 and ATZin9_2G15290 and ATZin9_2G30920 and ATZin9_3G30300 and ATZin9_4G14790 and ATZin9_5G64690.
- 2 H2O, water [chloroplast] + 4 H+, proton [chloroplast] + 4 Photon [chloroplast] + 2 Plastoquinone-9 [chloroplast] + 0.00585607 prot_G00178 [chloroplast] + 0.00847227 prot_G00239 [chloroplast] + 0.0043989 prot_G00309 [chloroplast] + 0.00851752 prot_G00338 [chloroplast] + 0.00354605 prot_G00453 [chloroplast] + 0.00411388 prot_G00557 [chloroplast] + 0.00334461 prot_G00950 [chloroplast] + 0.00747528 prot_G00967 [chloroplast] + 0.0106338 prot_G01351 [chloroplast] + 0.0170967 prot_G01575 [chloroplast] + 0.0033811 prot_G01624 [chloroplast] + 0.0118793 prot_G01639 [chloroplast] + 0.0254697 prot_G01688 [chloroplast] + 0.0144323 prot_P56761 [chloroplast] + 0.00342562 prot_P56779 [chloroplast] + 0.00150243 prot_P56781 [chloroplast] + 0.0025454 prot_P56782 [chloroplast] + 0.00239724 prot_P56790 [chloroplast] + 0.00163125 prot_P60129 [chloroplast] + 0.00139477 prot_P61839 [chloroplast] + 0.00161446 prot_P62095 [chloroplast] + 0.00152104 prot_P62100 [chloroplast] + 0.00138054 prot_P62109 [chloroplast] + 0.00172321 prot_P62113 [chloroplast] → O2, oxygen [chloroplast] + 4 H+, proton [thylakoidLumen] + 2 Plastoquinol-9 [chloroplast]. photosystem II (EC 1.10.3.9), encoded by ATZin9_CG10200 and ATZin9_CG10540 and ATZin9_CG10800 and ATZin9_CG11200 and AtCg00070 and AtCg00080 and AtCg00220 and AtCg00270 and AtCg00300 and AtCg00550 and AtCg00560 and AtCg00570 and AtCg00580 and AtCg00690 and AtCg00700 and ATZin9_1G15510 and ATZin9_1G42340 and ATZin9_1G59980 and ATZin9_1G70640 and ATZin9_2G15290 and ATZin9_2G30920 and ATZin9_3G30300 and ATZin9_4G14790 and ATZin9_5G64690.
- 2 H2O, water [chloroplast] + 4 H+, proton [chloroplast] + 4 Photon [chloroplast] + 2 Plastoquinone-9 [chloroplast] + 0.00585607 prot_G00178 [chloroplast] + 0.00847227 prot_G00239 [chloroplast] + 0.0043989 prot_G00309 [chloroplast] + 0.00851752 prot_G00338 [chloroplast] + 0.00354605 prot_G00453 [chloroplast] + 0.00411388 prot_G00557 [chloroplast] + 0.00334461 prot_G00950 [chloroplast] + 0.00747528 prot_G00967 [chloroplast] + 0.0106338 prot_G01351 [chloroplast] + 0.0170967 prot_G01575 [chloroplast] + 0.0230915 prot_G01582 [chloroplast] + 0.0118793 prot_G01639 [chloroplast] + 0.0033811 prot_G01680 [chloroplast] + 0.0144323 prot_P56761 [chloroplast] + 0.00342562 prot_P56779 [chloroplast] + 0.00150243 prot_P56781 [chloroplast] + 0.0025454 prot_P56782 [chloroplast] + 0.00239724 prot_P56790 [chloroplast] + 0.00163125 prot_P60129 [chloroplast] + 0.00139477 prot_P61839 [chloroplast] + 0.00161446 prot_P62095 [chloroplast] + 0.00152104 prot_P62100 [chloroplast] + 0.00138054 prot_P62109 [chloroplast] + 0.00172321 prot_P62113 [chloroplast] → O2, oxygen [chloroplast] + 4 H+, proton [thylakoidLumen] + 2 Plastoquinol-9 [chloroplast]. photosystem II (EC 1.10.3.9), encoded by ATZin9_CG10440 and ATZin9_CG10540 and ATZin9_CG10550 and ATZin9_CG11200 and AtCg00070 and AtCg00080 and AtCg00220 and AtCg00270 and AtCg00300 and AtCg00550 and AtCg00560 and AtCg00570 and AtCg00580 and AtCg00690 and AtCg00700 and ATZin9_1G15510 and ATZin9_1G42340 and ATZin9_1G59980 and ATZin9_1G70640 and ATZin9_2G15290 and ATZin9_2G30920 and ATZin9_3G30300 and ATZin9_4G14790 and ATZin9_5G64690.
- 2 H2O, water [chloroplast] + 4 H+, proton [chloroplast] + 4 Photon [chloroplast] + 2 Plastoquinone-9 [chloroplast] + 0.00585607 prot_G00178 [chloroplast] + 0.00847227 prot_G00239 [chloroplast] + 0.0043989 prot_G00309 [chloroplast] + 0.00851752 prot_G00338 [chloroplast] + 0.00354605 prot_G00453 [chloroplast] + 0.00411388 prot_G00557 [chloroplast] + 0.00334461 prot_G00950 [chloroplast] + 0.00747528 prot_G00967 [chloroplast] + 0.0106338 prot_G01351 [chloroplast] + 0.0230915 prot_G01582 [chloroplast] + 0.0118793 prot_G01629 [chloroplast] + 0.0033811 prot_G01668 [chloroplast] + 0.0170967 prot_G01684 [chloroplast] + 0.0144323 prot_P56761 [chloroplast] + 0.00342562 prot_P56779 [chloroplast] + 0.00150243 prot_P56781 [chloroplast] + 0.0025454 prot_P56782 [chloroplast] + 0.00239724 prot_P56790 [chloroplast] + 0.00163125 prot_P60129 [chloroplast] + 0.00139477 prot_P61839 [chloroplast] + 0.00161446 prot_P62095 [chloroplast] + 0.00152104 prot_P62100 [chloroplast] + 0.00138054 prot_P62109 [chloroplast] + 0.00172321 prot_P62113 [chloroplast] → O2, oxygen [chloroplast] + 4 H+, proton [thylakoidLumen] + 2 Plastoquinol-9 [chloroplast]. photosystem II (EC 1.10.3.9), encoded by ATZin9_CG10330 and ATZin9_CG10440 and ATZin9_CG10790 and ATZin9_CG11140 and AtCg00070 and AtCg00080 and AtCg00220 and AtCg00270 and AtCg00300 and AtCg00550 and AtCg00560 and AtCg00570 and AtCg00580 and AtCg00690 and AtCg00700 and ATZin9_1G15510 and ATZin9_1G42340 and ATZin9_1G59980 and ATZin9_1G70640 and ATZin9_2G15290 and ATZin9_2G30920 and ATZin9_3G30300 and ATZin9_4G14790 and ATZin9_5G64690.
- 2 H2O, water [chloroplast] + 4 H+, proton [chloroplast] + 4 Photon [chloroplast] + 2 Plastoquinone-9 [chloroplast] + 0.00585607 prot_G00178 [chloroplast] + 0.00847227 prot_G00239 [chloroplast] + 0.0043989 prot_G00309 [chloroplast] + 0.00851752 prot_G00338 [chloroplast] + 0.00354605 prot_G00453 [chloroplast] + 0.00411388 prot_G00557 [chloroplast] + 0.00334461 prot_G00950 [chloroplast] + 0.00721216 prot_G01160 [chloroplast] + 0.0106338 prot_G01351 [chloroplast] + 0.0230915 prot_G01582 [chloroplast] + 0.0118793 prot_G01639 [chloroplast] + 0.0170967 prot_G01652 [chloroplast] + 0.0033811 prot_G01680 [chloroplast] + 0.0144323 prot_P56761 [chloroplast] + 0.00342562 prot_P56779 [chloroplast] + 0.00150243 prot_P56781 [chloroplast] + 0.0025454 prot_P56782 [chloroplast] + 0.00239724 prot_P56790 [chloroplast] + 0.00163125 prot_P60129 [chloroplast] + 0.00139477 prot_P61839 [chloroplast] + 0.00161446 prot_P62095 [chloroplast] + 0.00152104 prot_P62100 [chloroplast] + 0.00138054 prot_P62109 [chloroplast] + 0.00172321 prot_P62113 [chloroplast] → O2, oxygen [chloroplast] + 4 H+, proton [thylakoidLumen] + 2 Plastoquinol-9 [chloroplast]. photosystem II (EC 1.10.3.9), encoded by ATZin9_CG10440 and ATZin9_CG10550 and ATZin9_CG10930 and ATZin9_CG11200 and AtCg00070 and AtCg00080 and AtCg00220 and AtCg00270 and AtCg00300 and AtCg00550 and AtCg00560 and AtCg00570 and AtCg00580 and AtCg00690 and AtCg00700 and ATZin9_1G15510 and ATZin9_1G42340 and ATZin9_1G59980 and ATZin9_1G70640 and ATZin9_2G15290 and ATZin9_2G30920 and ATZin9_3G30300 and ATZin9_4G28790 and ATZin9_5G64690.
- 2 H2O, water [chloroplast] + 4 H+, proton [chloroplast] + 4 Photon [chloroplast] + 2 Plastoquinone-9 [chloroplast] + 0.00585607 prot_G00178 [chloroplast] + 0.00847227 prot_G00239 [chloroplast] + 0.0043989 prot_G00309 [chloroplast] + 0.00851752 prot_G00338 [chloroplast] + 0.00354605 prot_G00453 [chloroplast] + 0.00411388 prot_G00557 [chloroplast] + 0.00334461 prot_G00950 [chloroplast] + 0.00747528 prot_G00967 [chloroplast] + 0.0106338 prot_G01351 [chloroplast] + 0.0230915 prot_G01582 [chloroplast] + 0.0033811 prot_G01624 [chloroplast] + 0.0118793 prot_G01629 [chloroplast] + 0.0170967 prot_G01689 [chloroplast] + 0.0144323 prot_P56761 [chloroplast] + 0.00342562 prot_P56779 [chloroplast] + 0.00150243 prot_P56781 [chloroplast] + 0.0025454 prot_P56782 [chloroplast] + 0.00239724 prot_P56790 [chloroplast] + 0.00163125 prot_P60129 [chloroplast] + 0.00139477 prot_P61839 [chloroplast] + 0.00161446 prot_P62095 [chloroplast] + 0.00152104 prot_P62100 [chloroplast] + 0.00138054 prot_P62109 [chloroplast] + 0.00172321 prot_P62113 [chloroplast] → O2, oxygen [chloroplast] + 4 H+, proton [thylakoidLumen] + 2 Plastoquinol-9 [chloroplast]. photosystem II (EC 1.10.3.9), encoded by ATZin9_CG10320 and ATZin9_CG10440 and ATZin9_CG10800 and ATZin9_CG11140 and AtCg00070 and AtCg00080 and AtCg00220 and AtCg00270 and AtCg00300 and AtCg00550 and AtCg00560 and AtCg00570 and AtCg00580 and AtCg00690 and AtCg00700 and ATZin9_1G15510 and ATZin9_1G42340 and ATZin9_1G59980 and ATZin9_1G70640 and ATZin9_2G15290 and ATZin9_2G30920 and ATZin9_3G30300 and ATZin9_4G14790 and ATZin9_5G64690.
- 2 H2O, water [chloroplast] + 4 H+, proton [chloroplast] + 4 Photon [chloroplast] + 2 Plastoquinone-9 [chloroplast] + 0.00585607 prot_G00178 [chloroplast] + 0.00847227 prot_G00239 [chloroplast] + 0.0043989 prot_G00309 [chloroplast] + 0.00851752 prot_G00338 [chloroplast] + 0.00354605 prot_G00453 [chloroplast] + 0.00411388 prot_G00557 [chloroplast] + 0.00334461 prot_G00950 [chloroplast] + 0.00747528 prot_G00967 [chloroplast] + 0.0106338 prot_G01351 [chloroplast] + 0.0118793 prot_G01629 [chloroplast] + 0.0033811 prot_G01680 [chloroplast] + 0.0170967 prot_G01684 [chloroplast] + 0.0254697 prot_G01688 [chloroplast] + 0.0144323 prot_P56761 [chloroplast] + 0.00342562 prot_P56779 [chloroplast] + 0.00150243 prot_P56781 [chloroplast] + 0.0025454 prot_P56782 [chloroplast] + 0.00239724 prot_P56790 [chloroplast] + 0.00163125 prot_P60129 [chloroplast] + 0.00139477 prot_P61839 [chloroplast] + 0.00161446 prot_P62095 [chloroplast] + 0.00152104 prot_P62100 [chloroplast] + 0.00138054 prot_P62109 [chloroplast] + 0.00172321 prot_P62113 [chloroplast] → O2, oxygen [chloroplast] + 4 H+, proton [thylakoidLumen] + 2 Plastoquinol-9 [chloroplast]. photosystem II (EC 1.10.3.9), encoded by ATZin9_CG10200 and ATZin9_CG10550 and ATZin9_CG10790 and ATZin9_CG11140 and AtCg00070 and AtCg00080 and AtCg00220 and AtCg00270 and AtCg00300 and AtCg00550 and AtCg00560 and AtCg00570 and AtCg00580 and AtCg00690 and AtCg00700 and ATZin9_1G15510 and ATZin9_1G42340 and ATZin9_1G59980 and ATZin9_1G70640 and ATZin9_2G15290 and ATZin9_2G30920 and ATZin9_3G30300 and ATZin9_4G14790 and ATZin9_5G64690.
- 2 H2O, water [chloroplast] + 4 H+, proton [chloroplast] + 4 Photon [chloroplast] + 2 Plastoquinone-9 [chloroplast] + 0.00585607 prot_G00178 [chloroplast] + 0.00847227 prot_G00239 [chloroplast] + 0.0043989 prot_G00309 [chloroplast] + 0.00851752 prot_G00338 [chloroplast] + 0.00354605 prot_G00453 [chloroplast] + 0.00411388 prot_G00557 [chloroplast] + 0.00334461 prot_G00950 [chloroplast] + 0.00747528 prot_G00967 [chloroplast] + 0.0106338 prot_G01351 [chloroplast] + 0.0170967 prot_G01575 [chloroplast] + 0.0033811 prot_G01624 [chloroplast] + 0.0118793 prot_G01629 [chloroplast] + 0.0254697 prot_G01688 [chloroplast] + 0.0144323 prot_P56761 [chloroplast] + 0.00342562 prot_P56779 [chloroplast] + 0.00150243 prot_P56781 [chloroplast] + 0.0025454 prot_P56782 [chloroplast] + 0.00239724 prot_P56790 [chloroplast] + 0.00163125 prot_P60129 [chloroplast] + 0.00139477 prot_P61839 [chloroplast] + 0.00161446 prot_P62095 [chloroplast] + 0.00152104 prot_P62100 [chloroplast] + 0.00138054 prot_P62109 [chloroplast] + 0.00172321 prot_P62113 [chloroplast] → O2, oxygen [chloroplast] + 4 H+, proton [thylakoidLumen] + 2 Plastoquinol-9 [chloroplast]. photosystem II (EC 1.10.3.9), encoded by ATZin9_CG10200 and ATZin9_CG10540 and ATZin9_CG10800 and ATZin9_CG11140 and AtCg00070 and AtCg00080 and AtCg00220 and AtCg00270 and AtCg00300 and AtCg00550 and AtCg00560 and AtCg00570 and AtCg00580 and AtCg00690 and AtCg00700 and ATZin9_1G15510 and ATZin9_1G42340 and ATZin9_1G59980 and ATZin9_1G70640 and ATZin9_2G15290 and ATZin9_2G30920 and ATZin9_3G30300 and ATZin9_4G14790 and ATZin9_5G64690.
- 2 H2O, water [chloroplast] + 4 H+, proton [chloroplast] + 4 Photon [chloroplast] + 2 Plastoquinone-9 [chloroplast] + 0.00585607 prot_G00178 [chloroplast] + 0.00847227 prot_G00239 [chloroplast] + 0.0043989 prot_G00309 [chloroplast] + 0.00851752 prot_G00338 [chloroplast] + 0.00354605 prot_G00453 [chloroplast] + 0.00411388 prot_G00557 [chloroplast] + 0.00334461 prot_G00950 [chloroplast] + 0.00747528 prot_G00967 [chloroplast] + 0.0106338 prot_G01351 [chloroplast] + 0.0170967 prot_G01575 [chloroplast] + 0.0230915 prot_G01582 [chloroplast] + 0.0118793 prot_G01629 [chloroplast] + 0.0033811 prot_G01680 [chloroplast] + 0.0144323 prot_P56761 [chloroplast] + 0.00342562 prot_P56779 [chloroplast] + 0.00150243 prot_P56781 [chloroplast] + 0.0025454 prot_P56782 [chloroplast] + 0.00239724 prot_P56790 [chloroplast] + 0.00163125 prot_P60129 [chloroplast] + 0.00139477 prot_P61839 [chloroplast] + 0.00161446 prot_P62095 [chloroplast] + 0.00152104 prot_P62100 [chloroplast] + 0.00138054 prot_P62109 [chloroplast] + 0.00172321 prot_P62113 [chloroplast] → O2, oxygen [chloroplast] + 4 H+, proton [thylakoidLumen] + 2 Plastoquinol-9 [chloroplast]. photosystem II (EC 1.10.3.9), encoded by ATZin9_CG10440 and ATZin9_CG10540 and ATZin9_CG10550 and ATZin9_CG11140 and AtCg00070 and AtCg00080 and AtCg00220 and AtCg00270 and AtCg00300 and AtCg00550 and AtCg00560 and AtCg00570 and AtCg00580 and AtCg00690 and AtCg00700 and ATZin9_1G15510 and ATZin9_1G42340 and ATZin9_1G59980 and ATZin9_1G70640 and ATZin9_2G15290 and ATZin9_2G30920 and ATZin9_3G30300 and ATZin9_4G14790 and ATZin9_5G64690.
- 2 H2O, water [chloroplast] + 4 H+, proton [chloroplast] + 4 Photon [chloroplast] + 2 Plastoquinone-9 [chloroplast] + 0.00585607 prot_G00178 [chloroplast] + 0.00847227 prot_G00239 [chloroplast] + 0.0043989 prot_G00309 [chloroplast] + 0.00851752 prot_G00338 [chloroplast] + 0.00354605 prot_G00453 [chloroplast] + 0.00411388 prot_G00557 [chloroplast] + 0.00334461 prot_G00950 [chloroplast] + 0.00747528 prot_G00967 [chloroplast] + 0.0106338 prot_G01351 [chloroplast] + 0.0118793 prot_G01639 [chloroplast] + 0.0170967 prot_G01652 [chloroplast] + 0.0033811 prot_G01668 [chloroplast] + 0.0254697 prot_G01688 [chloroplast] + 0.0144323 prot_P56761 [chloroplast] + 0.00342562 prot_P56779 [chloroplast] + 0.00150243 prot_P56781 [chloroplast] + 0.0025454 prot_P56782 [chloroplast] + 0.00239724 prot_P56790 [chloroplast] + 0.00163125 prot_P60129 [chloroplast] + 0.00139477 prot_P61839 [chloroplast] + 0.00161446 prot_P62095 [chloroplast] + 0.00152104 prot_P62100 [chloroplast] + 0.00138054 prot_P62109 [chloroplast] + 0.00172321 prot_P62113 [chloroplast] → O2, oxygen [chloroplast] + 4 H+, proton [thylakoidLumen] + 2 Plastoquinol-9 [chloroplast]. photosystem II (EC 1.10.3.9), encoded by ATZin9_CG10200 and ATZin9_CG10330 and ATZin9_CG10930 and ATZin9_CG11200 and AtCg00070 and AtCg00080 and AtCg00220 and AtCg00270 and AtCg00300 and AtCg00550 and AtCg00560 and AtCg00570 and AtCg00580 and AtCg00690 and AtCg00700 and ATZin9_1G15510 and ATZin9_1G42340 and ATZin9_1G59980 and ATZin9_1G70640 and ATZin9_2G15290 and ATZin9_2G30920 and ATZin9_3G30300 and ATZin9_4G14790 and ATZin9_5G64690.
- 2 H2O, water [chloroplast] + 4 H+, proton [chloroplast] + 4 Photon [chloroplast] + 2 Plastoquinone-9 [chloroplast] + 0.00585607 prot_G00178 [chloroplast] + 0.00847227 prot_G00239 [chloroplast] + 0.0043989 prot_G00309 [chloroplast] + 0.00851752 prot_G00338 [chloroplast] + 0.00354605 prot_G00453 [chloroplast] + 0.00411388 prot_G00557 [chloroplast] + 0.00334461 prot_G00950 [chloroplast] + 0.00747528 prot_G00967 [chloroplast] + 0.0106338 prot_G01351 [chloroplast] + 0.0118793 prot_G01639 [chloroplast] + 0.0033811 prot_G01681 [chloroplast] + 0.0254697 prot_G01688 [chloroplast] + 0.0170967 prot_G01689 [chloroplast] + 0.0144323 prot_P56761 [chloroplast] + 0.00342562 prot_P56779 [chloroplast] + 0.00150243 prot_P56781 [chloroplast] + 0.0025454 prot_P56782 [chloroplast] + 0.00239724 prot_P56790 [chloroplast] + 0.00163125 prot_P60129 [chloroplast] + 0.00139477 prot_P61839 [chloroplast] + 0.00161446 prot_P62095 [chloroplast] + 0.00152104 prot_P62100 [chloroplast] + 0.00138054 prot_P62109 [chloroplast] + 0.00172321 prot_P62113 [chloroplast] → O2, oxygen [chloroplast] + 4 H+, proton [thylakoidLumen] + 2 Plastoquinol-9 [chloroplast]. photosystem II (EC 1.10.3.9), encoded by ATZin9_CG10200 and ATZin9_CG10320 and ATZin9_CG10940 and ATZin9_CG11200 and AtCg00070 and AtCg00080 and AtCg00220 and AtCg00270 and AtCg00300 and AtCg00550 and AtCg00560 and AtCg00570 and AtCg00580 and AtCg00690 and AtCg00700 and ATZin9_1G15510 and ATZin9_1G42340 and ATZin9_1G59980 and ATZin9_1G70640 and ATZin9_2G15290 and ATZin9_2G30920 and ATZin9_3G30300 and ATZin9_4G14790 and ATZin9_5G64690.
- 2 H2O, water [chloroplast] + 4 H+, proton [chloroplast] + 4 Photon [chloroplast] + 2 Plastoquinone-9 [chloroplast] + 0.00585607 prot_G00178 [chloroplast] + 0.00847227 prot_G00239 [chloroplast] + 0.0043989 prot_G00309 [chloroplast] + 0.00851752 prot_G00338 [chloroplast] + 0.00354605 prot_G00453 [chloroplast] + 0.00411388 prot_G00557 [chloroplast] + 0.00334461 prot_G00950 [chloroplast] + 0.00747528 prot_G00967 [chloroplast] + 0.0106338 prot_G01351 [chloroplast] + 0.0118793 prot_G01629 [chloroplast] + 0.0170967 prot_G01652 [chloroplast] + 0.0033811 prot_G01668 [chloroplast] + 0.0254697 prot_G01688 [chloroplast] + 0.0144323 prot_P56761 [chloroplast] + 0.00342562 prot_P56779 [chloroplast] + 0.00150243 prot_P56781 [chloroplast] + 0.0025454 prot_P56782 [chloroplast] + 0.00239724 prot_P56790 [chloroplast] + 0.00163125 prot_P60129 [chloroplast] + 0.00139477 prot_P61839 [chloroplast] + 0.00161446 prot_P62095 [chloroplast] + 0.00152104 prot_P62100 [chloroplast] + 0.00138054 prot_P62109 [chloroplast] + 0.00172321 prot_P62113 [chloroplast] → O2, oxygen [chloroplast] + 4 H+, proton [thylakoidLumen] + 2 Plastoquinol-9 [chloroplast]. photosystem II (EC 1.10.3.9), encoded by ATZin9_CG10200 and ATZin9_CG10330 and ATZin9_CG10930 and ATZin9_CG11140 and AtCg00070 and AtCg00080 and AtCg00220 and AtCg00270 and AtCg00300 and AtCg00550 and AtCg00560 and AtCg00570 and AtCg00580 and AtCg00690 and AtCg00700 and ATZin9_1G15510 and ATZin9_1G42340 and ATZin9_1G59980 and ATZin9_1G70640 and ATZin9_2G15290 and ATZin9_2G30920 and ATZin9_3G30300 and ATZin9_4G14790 and ATZin9_5G64690.
- 2 H2O, water [chloroplast] + 4 H+, proton [chloroplast] + 4 Photon [chloroplast] + 2 Plastoquinone-9 [chloroplast] + 0.00585607 prot_G00178 [chloroplast] + 0.00847227 prot_G00239 [chloroplast] + 0.0043989 prot_G00309 [chloroplast] + 0.00851752 prot_G00338 [chloroplast] + 0.00354605 prot_G00453 [chloroplast] + 0.00411388 prot_G00557 [chloroplast] + 0.00334461 prot_G00950 [chloroplast] + 0.00747528 prot_G00967 [chloroplast] + 0.0106338 prot_G01351 [chloroplast] + 0.0118793 prot_G01629 [chloroplast] + 0.0033811 prot_G01681 [chloroplast] + 0.0254697 prot_G01688 [chloroplast] + 0.0170967 prot_G01689 [chloroplast] + 0.0144323 prot_P56761 [chloroplast] + 0.00342562 prot_P56779 [chloroplast] + 0.00150243 prot_P56781 [chloroplast] + 0.0025454 prot_P56782 [chloroplast] + 0.00239724 prot_P56790 [chloroplast] + 0.00163125 prot_P60129 [chloroplast] + 0.00139477 prot_P61839 [chloroplast] + 0.00161446 prot_P62095 [chloroplast] + 0.00152104 prot_P62100 [chloroplast] + 0.00138054 prot_P62109 [chloroplast] + 0.00172321 prot_P62113 [chloroplast] → O2, oxygen [chloroplast] + 4 H+, proton [thylakoidLumen] + 2 Plastoquinol-9 [chloroplast]. photosystem II (EC 1.10.3.9), encoded by ATZin9_CG10200 and ATZin9_CG10320 and ATZin9_CG10940 and ATZin9_CG11140 and AtCg00070 and AtCg00080 and AtCg00220 and AtCg00270 and AtCg00300 and AtCg00550 and AtCg00560 and AtCg00570 and AtCg00580 and AtCg00690 and AtCg00700 and ATZin9_1G15510 and ATZin9_1G42340 and ATZin9_1G59980 and ATZin9_1G70640 and ATZin9_2G15290 and ATZin9_2G30920 and ATZin9_3G30300 and ATZin9_4G14790 and ATZin9_5G64690.
- 2 H2O, water [chloroplast] + 4 H+, proton [chloroplast] + 4 Photon [chloroplast] + 2 Plastoquinone-9 [chloroplast] + 0.00585607 prot_G00178 [chloroplast] + 0.00847227 prot_G00239 [chloroplast] + 0.0043989 prot_G00309 [chloroplast] + 0.00851752 prot_G00338 [chloroplast] + 0.00354605 prot_G00453 [chloroplast] + 0.00411388 prot_G00557 [chloroplast] + 0.00334461 prot_G00950 [chloroplast] + 0.00747528 prot_G00967 [chloroplast] + 0.0106338 prot_G01351 [chloroplast] + 0.0118793 prot_G01639 [chloroplast] + 0.0170967 prot_G01663 [chloroplast] + 0.0033811 prot_G01668 [chloroplast] + 0.0254697 prot_G01688 [chloroplast] + 0.0144323 prot_P56761 [chloroplast] + 0.00342562 prot_P56779 [chloroplast] + 0.00150243 prot_P56781 [chloroplast] + 0.0025454 prot_P56782 [chloroplast] + 0.00239724 prot_P56790 [chloroplast] + 0.00163125 prot_P60129 [chloroplast] + 0.00139477 prot_P61839 [chloroplast] + 0.00161446 prot_P62095 [chloroplast] + 0.00152104 prot_P62100 [chloroplast] + 0.00138054 prot_P62109 [chloroplast] + 0.00172321 prot_P62113 [chloroplast] → O2, oxygen [chloroplast] + 4 H+, proton [thylakoidLumen] + 2 Plastoquinol-9 [chloroplast]. photosystem II (EC 1.10.3.9), encoded by ATZin9_CG10200 and ATZin9_CG10330 and ATZin9_CG10860 and ATZin9_CG11200 and AtCg00070 and AtCg00080 and AtCg00220 and AtCg00270 and AtCg00300 and AtCg00550 and AtCg00560 and AtCg00570 and AtCg00580 and AtCg00690 and AtCg00700 and ATZin9_1G15510 and ATZin9_1G42340 and ATZin9_1G59980 and ATZin9_1G70640 and ATZin9_2G15290 and ATZin9_2G30920 and ATZin9_3G30300 and ATZin9_4G14790 and ATZin9_5G64690.
- 2 H2O, water [chloroplast] + 4 H+, proton [chloroplast] + 4 Photon [chloroplast] + 2 Plastoquinone-9 [chloroplast] + 0.00585607 prot_G00178 [chloroplast] + 0.00847227 prot_G00239 [chloroplast] + 0.0043989 prot_G00309 [chloroplast] + 0.00851752 prot_G00338 [chloroplast] + 0.00354605 prot_G00453 [chloroplast] + 0.00411388 prot_G00557 [chloroplast] + 0.00334461 prot_G00950 [chloroplast] + 0.00747528 prot_G00967 [chloroplast] + 0.0106338 prot_G01351 [chloroplast] + 0.0033811 prot_G01628 [chloroplast] + 0.0118793 prot_G01639 [chloroplast] + 0.0254697 prot_G01688 [chloroplast] + 0.0170967 prot_G01689 [chloroplast] + 0.0144323 prot_P56761 [chloroplast] + 0.00342562 prot_P56779 [chloroplast] + 0.00150243 prot_P56781 [chloroplast] + 0.0025454 prot_P56782 [chloroplast] + 0.00239724 prot_P56790 [chloroplast] + 0.00163125 prot_P60129 [chloroplast] + 0.00139477 prot_P61839 [chloroplast] + 0.00161446 prot_P62095 [chloroplast] + 0.00152104 prot_P62100 [chloroplast] + 0.00138054 prot_P62109 [chloroplast] + 0.00172321 prot_P62113 [chloroplast] → O2, oxygen [chloroplast] + 4 H+, proton [thylakoidLumen] + 2 Plastoquinol-9 [chloroplast]. photosystem II (EC 1.10.3.9), encoded by ATZin9_CG10200 and ATZin9_CG10320 and ATZin9_CG10870 and ATZin9_CG11200 and AtCg00070 and AtCg00080 and AtCg00220 and AtCg00270 and AtCg00300 and AtCg00550 and AtCg00560 and AtCg00570 and AtCg00580 and AtCg00690 and AtCg00700 and ATZin9_1G15510 and ATZin9_1G42340 and ATZin9_1G59980 and ATZin9_1G70640 and ATZin9_2G15290 and ATZin9_2G30920 and ATZin9_3G30300 and ATZin9_4G14790 and ATZin9_5G64690.
- 2 H2O, water [chloroplast] + 4 H+, proton [chloroplast] + 4 Photon [chloroplast] + 2 Plastoquinone-9 [chloroplast] + 0.00585607 prot_G00178 [chloroplast] + 0.00847227 prot_G00239 [chloroplast] + 0.0043989 prot_G00309 [chloroplast] + 0.00851752 prot_G00338 [chloroplast] + 0.00354605 prot_G00453 [chloroplast] + 0.00411388 prot_G00557 [chloroplast] + 0.00334461 prot_G00950 [chloroplast] + 0.00721216 prot_G01160 [chloroplast] + 0.0106338 prot_G01351 [chloroplast] + 0.0170967 prot_G01575 [chloroplast] + 0.0230915 prot_G01582 [chloroplast] + 0.0118793 prot_G01639 [chloroplast] + 0.0033811 prot_G01681 [chloroplast] + 0.0144323 prot_P56761 [chloroplast] + 0.00342562 prot_P56779 [chloroplast] + 0.00150243 prot_P56781 [chloroplast] + 0.0025454 prot_P56782 [chloroplast] + 0.00239724 prot_P56790 [chloroplast] + 0.00163125 prot_P60129 [chloroplast] + 0.00139477 prot_P61839 [chloroplast] + 0.00161446 prot_P62095 [chloroplast] + 0.00152104 prot_P62100 [chloroplast] + 0.00138054 prot_P62109 [chloroplast] + 0.00172321 prot_P62113 [chloroplast] → O2, oxygen [chloroplast] + 4 H+, proton [thylakoidLumen] + 2 Plastoquinol-9 [chloroplast]. photosystem II (EC 1.10.3.9), encoded by ATZin9_CG10440 and ATZin9_CG10540 and ATZin9_CG10940 and ATZin9_CG11200 and AtCg00070 and AtCg00080 and AtCg00220 and AtCg00270 and AtCg00300 and AtCg00550 and AtCg00560 and AtCg00570 and AtCg00580 and AtCg00690 and AtCg00700 and ATZin9_1G15510 and ATZin9_1G42340 and ATZin9_1G59980 and ATZin9_1G70640 and ATZin9_2G15290 and ATZin9_2G30920 and ATZin9_3G30300 and ATZin9_4G28790 and ATZin9_5G64690.
- 2 H2O, water [chloroplast] + 4 H+, proton [chloroplast] + 4 Photon [chloroplast] + 2 Plastoquinone-9 [chloroplast] + 0.00585607 prot_G00178 [chloroplast] + 0.00847227 prot_G00239 [chloroplast] + 0.0043989 prot_G00309 [chloroplast] + 0.00851752 prot_G00338 [chloroplast] + 0.00354605 prot_G00453 [chloroplast] + 0.00411388 prot_G00557 [chloroplast] + 0.00334461 prot_G00950 [chloroplast] + 0.00747528 prot_G00967 [chloroplast] + 0.0106338 prot_G01351 [chloroplast] + 0.0118793 prot_G01629 [chloroplast] + 0.0170967 prot_G01663 [chloroplast] + 0.0033811 prot_G01668 [chloroplast] + 0.0254697 prot_G01688 [chloroplast] + 0.0144323 prot_P56761 [chloroplast] + 0.00342562 prot_P56779 [chloroplast] + 0.00150243 prot_P56781 [chloroplast] + 0.0025454 prot_P56782 [chloroplast] + 0.00239724 prot_P56790 [chloroplast] + 0.00163125 prot_P60129 [chloroplast] + 0.00139477 prot_P61839 [chloroplast] + 0.00161446 prot_P62095 [chloroplast] + 0.00152104 prot_P62100 [chloroplast] + 0.00138054 prot_P62109 [chloroplast] + 0.00172321 prot_P62113 [chloroplast] → O2, oxygen [chloroplast] + 4 H+, proton [thylakoidLumen] + 2 Plastoquinol-9 [chloroplast]. photosystem II (EC 1.10.3.9), encoded by ATZin9_CG10200 and ATZin9_CG10330 and ATZin9_CG10860 and ATZin9_CG11140 and AtCg00070 and AtCg00080 and AtCg00220 and AtCg00270 and AtCg00300 and AtCg00550 and AtCg00560 and AtCg00570 and AtCg00580 and AtCg00690 and AtCg00700 and ATZin9_1G15510 and ATZin9_1G42340 and ATZin9_1G59980 and ATZin9_1G70640 and ATZin9_2G15290 and ATZin9_2G30920 and ATZin9_3G30300 and ATZin9_4G14790 and ATZin9_5G64690.